BiGGr 562_28692: Transport
Organism: Escherichia coli (genome 562.28692)
132 reactions and 107 genes.
The model file names no subsystems; reactions are grouped by the subsystem or pathway that their identifiers have in BiGG, VMH, KEGG or MetaCyc, so a group may be only a fragment of its pathway.

- N-Acetylmuramate [extracellular space] => N-Acetylmuramate [periplasm]. N-acetylmuramate transport via diffusion (extracellular to periplasm), encoded by AADPMOIP_04136 or AADPMOIP_03378 or AADPMOIP_02544 or AADPMOIP_01476.
- N-Acetylmuramate [periplasm] + phosphonatoenolpyruvate [cytosol] => N-acetyl-beta-muramate 6-phosphate [cytosol] + pyruvate [cytosol]. N-acetylmuramate transport via PEP:Pyr PTS (periplasm), encoded by AADPMOIP_01247 and AADPMOIP_01248 and AADPMOIP_01249 and AADPMOIP_01236.
- nitrate [periplasm] + ubiquinol-8 [cytosol] => water [periplasm] + nitrite [periplasm] + ubiquinone-8 [cytosol]. Nitrate reductase (Ubiquinol-8), encoded by AADPMOIP_01487 and AADPMOIP_01490 and AADPMOIP_01488 and AADPMOIP_01486 and AADPMOIP_01489.
- 2 hydron [periplasm] + 3 menaquinol-8 [cytosol] + nitrite [periplasm] => 2 water [periplasm] + 3 menaquinone-8 [cytosol] + ammonium [periplasm]. Nitrite Reductase (Menaquinole-8, periplasm), encoded by AADPMOIP_04801 and AADPMOIP_04800 and AADPMOIP_04799 and AADPMOIP_04798.
- Periplasmic protein disulfide isomerase I (reduced) [periplasm] + menaquinone-8 [cytosol] => Periplasmic protein disulfide isomerase I (oxidized) [periplasm] + menaquinol-8 [cytosol]. DsbA protein reoxidation reaction (anaerobic), encoded by AADPMOIP_02769 and AADPMOIP_05030.
- 2 hydron [cytosol] + menaquinol-8 [cytosol] + nitrate [cytosol] => water [cytosol] + 2 hydron [periplasm] + menaquinone-8 [cytosol] + nitrite [cytosol]. Nitrate reductase (Menaquinol-8) (periplasm), encoded by (AADPMOIP_02459 and AADPMOIP_02458 and AADPMOIP_02460 and AADPMOIP_02461) or (AADPMOIP_02725 and AADPMOIP_02722 and AADPMOIP_02723 and AADPMOIP_02724).
- hydron [periplasm] + thymidine [periplasm] <=> hydron [cytosol] + thymidine [cytosol]. thymidine transport in via proton symport (periplasm), encoded by AADPMOIP_01259.
- adenosine [periplasm] + hydron [periplasm] <=> adenosine [cytosol] + hydron [cytosol]. adenosine transport in via proton symport (periplasm), encoded by AADPMOIP_01259.
- cytidine [periplasm] + hydron [periplasm] <=> cytidine [cytosol] + hydron [cytosol]. cytidine transport in via proton symport (periplasm), encoded by AADPMOIP_01259.
- 2 hydron [cytosol] + nitrate [cytosol] + ubiquinol-8 [cytosol] => water [cytosol] + 2 hydron [periplasm] + nitrite [cytosol] + ubiquinone-8 [cytosol]. Nitrate reductase (Ubiquinol-8) (periplasm), encoded by (AADPMOIP_02459 and AADPMOIP_02458 and AADPMOIP_02460 and AADPMOIP_02461) or (AADPMOIP_02725 and AADPMOIP_02722 and AADPMOIP_02723 and AADPMOIP_02724).
- Coprogen [extracellular space] + hydron [periplasm] => Coprogen [periplasm] + hydron [cytosol]. Coprogen transport via ton system (extracellular), encoded by AADPMOIP_02894 and AADPMOIP_02699 and AADPMOIP_00430 and AADPMOIP_00429.
- ATP(4-) [cytosol] + Coprogen [periplasm] + water [cytosol] => ADP(3-) [cytosol] + Coprogen [cytosol] + hydron [cytosol] + hydrogenphosphate [cytosol]. Coprogen transport via ABC system (periplasm), encoded by AADPMOIP_04251 and AADPMOIP_04249 and AADPMOIP_04250.
- Fe(III)dicitrate [extracellular space] + hydron [periplasm] => Fe(III)dicitrate [periplasm] + hydron [cytosol]. Ferric-dicitrate transport via ton system (extracellular), encoded by AADPMOIP_02699 and AADPMOIP_00430 and AADPMOIP_00429 and AADPMOIP_04671.
- ATP(4-) [cytosol] + Fe(III)dicitrate [periplasm] + water [cytosol] => ADP(3-) [cytosol] + 2 citrate(3-) [cytosol] + iron(3+) [cytosol] + hydron [cytosol] + hydrogenphosphate [cytosol]. Iron transport from ferric-dicitrate via ABC system (periplasm), encoded by AADPMOIP_04675 and AADPMOIP_04674 and AADPMOIP_04673 and AADPMOIP_04672.
- Fe-enterobactin [extracellular space] + hydron [periplasm] => Fe-enterobactin [periplasm] + hydron [cytosol]. Fe-enterobactin transport via ton system (extracellular), encoded by AADPMOIP_03807 and AADPMOIP_02699 and AADPMOIP_00430 and AADPMOIP_00429.
- ATP(4-) [cytosol] + Fe-enterobactin [periplasm] + water [cytosol] => ADP(3-) [cytosol] + Fe-enterobactin [cytosol] + hydron [cytosol] + hydrogenphosphate [cytosol]. Fe-enterobactin transport via ABC system (periplasm), encoded by AADPMOIP_03801 and AADPMOIP_03798 and AADPMOIP_03800 and AADPMOIP_03802.
- Ferroxamine minus Fe(3) [periplasm] + hydron [periplasm] => Ferroxamine minus Fe(3) [extracellular space] + hydron [cytosol]. Ferroxamine (minus Fe3) secretion (to extracellular), no gene assigned.
- Fe(III)hydoxamate, unloaded [periplasm] + hydron [periplasm] => Fe(III)hydoxamate, unloaded [extracellular space] + hydron [cytosol]. Fe(III)hydroxamate unloaded secretion (extracellular), no gene assigned.
- Ferroxamine minus Fe(3) [cytosol] + hydron [periplasm] => Ferroxamine minus Fe(3) [periplasm] + hydron [cytosol]. Ferroxamine (minus Fe3) secretion (to periplasm), no gene assigned.
- Ferrichrome minus Fe(III) [cytosol] + hydron [periplasm] => Ferrichrome minus Fe(III) [periplasm] + hydron [cytosol]. Ferrichrome (minus Fe) secretion (to periplasm), no gene assigned.
- Ferrichrome minus Fe(III) [periplasm] + hydron [periplasm] => Ferrichrome minus Fe(III) [extracellular space] + hydron [cytosol]. Ferrichrome (minus Fe) secretion (to extracellular), no gene assigned.
- 2 hydron [periplasm] + nitrite [periplasm] + 3 ubiquinol-8 [cytosol] => 2 water [periplasm] + ammonium [periplasm] + 3 ubiquinone-8 [cytosol]. Nitrite Reductase (Ubiquinole-8, periplasm), encoded by AADPMOIP_04801 and AADPMOIP_04800 and AADPMOIP_04799 and AADPMOIP_04798.
- N-Acetyl-D-glucosamine(anhydrous)N-Acetylmuramyl-tripeptide [periplasm] + hydron [periplasm] => N-Acetyl-D-glucosamine(anhydrous)N-Acetylmuramyl-tripeptide [cytosol] + hydron [cytosol]. GlcNAc-anhMurNAc tripeptide transport in via proton symport (periplasm), encoded by AADPMOIP_03986.
- N-Acetyl-D-glucosamine(anhydrous)N-Acetylmuramyl-tetrapeptide [periplasm] + hydron [periplasm] => N-Acetyl-D-glucosamine(anhydrous)N-Acetylmuramyl-tetrapeptide [cytosol] + hydron [cytosol]. GlcNAc-anhMurNAc tetrapeptide transport in via proton symport (periplasm), encoded by AADPMOIP_03986.
- N-Acetyl-D-glucosamine(anhydrous)N-Acetylmuramic acid [periplasm] + hydron [periplasm] => N-Acetyl-D-glucosamine(anhydrous)N-Acetylmuramic acid [cytosol] + hydron [cytosol]. GlcNAc-anhMurNAc transport in via proton symport (periplasm), encoded by AADPMOIP_03986.
- Coprogen unloaded (no Fe(III)) [cytosol] + hydron [periplasm] => Coprogen unloaded (no Fe(III)) [periplasm] + hydron [cytosol]. Coprogen unloaded secretion, no gene assigned.
- Coprogen unloaded (no Fe(III)) [periplasm] + hydron [periplasm] => Coprogen unloaded (no Fe(III)) [extracellular space] + hydron [cytosol]. Coprogen unloaded secretion (extracellular), no gene assigned.
- Ferrichrome [extracellular space] + hydron [periplasm] => Ferrichrome [periplasm] + hydron [cytosol]. Ferrichrome transport via ton system (extracellular), encoded by AADPMOIP_02699 and AADPMOIP_00430 and AADPMOIP_00429 and AADPMOIP_04252.
- ATP(4-) [cytosol] + Ferrichrome [periplasm] + water [cytosol] => ADP(3-) [cytosol] + Ferrichrome [cytosol] + hydron [cytosol] + hydrogenphosphate [cytosol]. Ferrichrome transport via ABC system (periplasm), encoded by AADPMOIP_04249 and AADPMOIP_04250 and AADPMOIP_04251.
- Aerobactin [extracellular space] + hydron [periplasm] => Aerobactin [periplasm] + hydron [cytosol]. Aerobactin transport via ton system (extracellular), no gene assigned.
- Aerobactin [periplasm] + ATP(4-) [cytosol] + water [cytosol] => ADP(3-) [cytosol] + Aerobactin [cytosol] + hydron [cytosol] + hydrogenphosphate [cytosol]. Aerobactin transport via ABC system (periplasm), encoded by AADPMOIP_04251 and AADPMOIP_04249 and AADPMOIP_04250.
- Fe(III)hydroxamate [extracellular space] + hydron [periplasm] => Fe(III)hydroxamate [periplasm] + hydron [cytosol]. Fe(III)hydroxamine transport via ton system (extracellular), encoded by AADPMOIP_02699 and AADPMOIP_00430 and AADPMOIP_00429 and AADPMOIP_04252.
- ATP(4-) [cytosol] + Fe(III)hydroxamate [periplasm] + water [cytosol] => ADP(3-) [cytosol] + Fe(III)hydroxamate [cytosol] + hydron [cytosol] + hydrogenphosphate [cytosol]. Ferric-dicitrate transport via ABC system (periplasm), encoded by AADPMOIP_04251 and AADPMOIP_04250 and AADPMOIP_04249.
- Fe(III)hydoxamate, unloaded [cytosol] + hydron [periplasm] => Fe(III)hydoxamate, unloaded [periplasm] + hydron [cytosol]. Fe(III)hydroxamate unloaded secretion, no gene assigned.
- Ferric 2,3-dihydroxybenzoylserine [extracellular space] + hydron [periplasm] => Ferric 2,3-dihydroxybenzoylserine [periplasm] + hydron [cytosol]. Ferric 2,3-dihydroxybenzoylserine transport via ton system (extracellular), encoded by (AADPMOIP_02699 and AADPMOIP_00430 and AADPMOIP_00429 and AADPMOIP_03519) or (AADPMOIP_02699 and AADPMOIP_00430 and AADPMOIP_00429 and AADPMOIP_01538).
- Generic ferrioxamine-Fe-III [extracellular space] + hydron [periplasm] => Generic ferrioxamine-Fe-III [periplasm] + hydron [cytosol]. Ferroxamine transport via ton system (extracellular), encoded by AADPMOIP_04252 and AADPMOIP_02699 and AADPMOIP_00430 and AADPMOIP_00429.
- ATP(4-) [cytosol] + Generic ferrioxamine-Fe-III [periplasm] + water [cytosol] => ADP(3-) [cytosol] + Generic ferrioxamine-Fe-III [cytosol] + hydron [cytosol] + hydrogenphosphate [cytosol]. Ferroxamine transport via ABC system (periplasm), encoded by AADPMOIP_04250 and AADPMOIP_04249 and AADPMOIP_04251.
- 2,3-diaminopropionate [periplasm] + hydron [periplasm] => 2,3-diaminopropionate [cytosol] + hydron [cytosol]. 2,3-diaminopropionate transport in via proton symport, no gene assigned.
- Fusidic acid [periplasm] + hydron [periplasm] => Fusidic acid [extracellular space] + hydron [cytosol]. Fusidic acid transport via TolC system, encoded by (AADPMOIP_03957 and AADPMOIP_00404 and AADPMOIP_03958) or (AADPMOIP_03957 and AADPMOIP_00404 and AADPMOIP_01204).
- Fusidic acid [extracellular space] <=> Fusidic acid [periplasm]. Fusidic acid transport via diffusion (extracellular to periplasm), encoded by AADPMOIP_01476 or AADPMOIP_03378 or AADPMOIP_02544 or AADPMOIP_04136.
- hydron [periplasm] + 3H-indole [periplasm] => hydron [cytosol] + 3H-indole [cytosol]. Indole transport via proton symport, irreversible (periplasm), encoded by AADPMOIP_00279.
- hydron [periplasm] + 1-O-methyl-Beta-D-glucuronate [periplasm] => hydron [cytosol] + 1-O-methyl-Beta-D-glucuronate [cytosol]. 1-O-methyl-Beta-D-glucuronate transport via proton symport (periplasm), encoded by AADPMOIP_02230.
- menaquinol-8 [cytosol] + nitrate [periplasm] => water [periplasm] + menaquinone-8 [cytosol] + nitrite [periplasm]. Nitrate reductase (Menaquinol-8) (periplasm), encoded by AADPMOIP_01486 and AADPMOIP_01489 and AADPMOIP_01490.
- L-ascorbic acid [periplasm] + phosphonatoenolpyruvate [cytosol] => L-ascorbate-6-phosphate [cytosol] + pyruvate [cytosol]. L-ascorbate transport via PEP:Pyr PTS (periplasm), encoded by AADPMOIP_04604 and AADPMOIP_04606 and AADPMOIP_01249 and AADPMOIP_01248 and AADPMOIP_04605.
- Maltotriose [extracellular space] => Maltotriose [periplasm]. Maltotriose transport via diffusion (extracellular to periplasm) irreversible, encoded by AADPMOIP_04839.
- ATP(4-) [cytosol] + water [cytosol] + Maltotriose [periplasm] => ADP(3-) [cytosol] + hydron [cytosol] + Maltotriose [cytosol] + hydrogenphosphate [cytosol]. Maltotriose transport via ABC system (periplasm), encoded by AADPMOIP_04842 and AADPMOIP_04840 and AADPMOIP_04843 and AADPMOIP_04844.
- Maltotetraose [extracellular space] => Maltotetraose [periplasm]. MaltotetraoseMaltotriose transport via diffusion (extracellular to periplasm) irreversible, encoded by AADPMOIP_04839.
- ATP(4-) [cytosol] + water [cytosol] + Maltotetraose [periplasm] => ADP(3-) [cytosol] + hydron [cytosol] + Maltotetraose [cytosol] + hydrogenphosphate [cytosol]. Maltotetraose transport via ABC system (periplasm), encoded by AADPMOIP_04843 and AADPMOIP_04844 and AADPMOIP_04842 and AADPMOIP_04840.
- Maltopentaose [extracellular space] => Maltopentaose [periplasm]. MaltopentaoseMaltotriose transport via diffusion (extracellular to periplasm) irreversible, encoded by AADPMOIP_04839.
- ATP(4-) [cytosol] + water [cytosol] + Maltopentaose [periplasm] => ADP(3-) [cytosol] + hydron [cytosol] + Maltopentaose [cytosol] + hydrogenphosphate [cytosol]. Maltopentaose transport via ABC system (periplasm), encoded by AADPMOIP_04840 and AADPMOIP_04844 and AADPMOIP_04843 and AADPMOIP_04842.
- Thiosulfate [extracellular space] <=> Thiosulfate [periplasm]. Thiosulfate transport via diffusion (extracellular to periplasm), encoded by AADPMOIP_04136 or AADPMOIP_03378 or AADPMOIP_02544 or AADPMOIP_01476.
- ATP(4-) [cytosol] + water [cytosol] + Thiosulfate [periplasm] => ADP(3-) [cytosol] + hydron [cytosol] + hydrogenphosphate [cytosol] + Thiosulfate [cytosol]. Thiosulfate transport via ABC system (periplasm), encoded by (AADPMOIP_01242 and AADPMOIP_01243 and AADPMOIP_01241 and AADPMOIP_04967) or (AADPMOIP_01243 and AADPMOIP_01240 and AADPMOIP_01241 and AADPMOIP_01242).
- ATP(4-) [cytosol] + water [cytosol] + Cold adapted KDO(2)-lipid (A) [cytosol] => ADP(3-) [cytosol] + hydron [cytosol] + Cold adapted KDO(2)-lipid (A) [periplasm] + hydrogenphosphate [cytosol]. Lipid (cold) A transport via ABC system (periplasm), encoded by AADPMOIP_03395.
- ATP(4-) [cytosol] + water [cytosol] + Cold adapted KDO(2)-lipid (A) [periplasm] => ADP(3-) [cytosol] + hydron [cytosol] + Cold adapted KDO(2)-lipid (A) [extracellular space] + hydrogenphosphate [cytosol]. Cold lipid A transport via ABC system (periplasm to extracellular), encoded by AADPMOIP_04533 and AADPMOIP_04534 and AADPMOIP_00241 and AADPMOIP_00239 and AADPMOIP_00240 and AADPMOIP_04343 and AADPMOIP_03749.
- D-Methionine [extracellular space] <=> D-Methionine [periplasm]. D-methionine transport via diffusion (extracellular to periplasm), encoded by AADPMOIP_04136 or AADPMOIP_03378 or AADPMOIP_02544 or AADPMOIP_01476.
- ATP(4-) [cytosol] + water [cytosol] + D-Methionine [periplasm] => ADP(3-) [cytosol] + hydron [cytosol] + D-Methionine [cytosol] + hydrogenphosphate [cytosol]. D-methionine transport via ABC system (periplasm), encoded by AADPMOIP_04203 and AADPMOIP_04202 and AADPMOIP_04204.
- 1,4-alpha-D-glucan [extracellular space] => 1,4-alpha-D-glucan [periplasm]. 1,4-alpha-D-glucan transport via diffusion (extracellular to periplasm) irreversible, encoded by AADPMOIP_04839.
- 1,4-alpha-D-glucan [periplasm] + ATP(4-) [cytosol] + water [cytosol] => 1,4-alpha-D-glucan [cytosol] + ADP(3-) [cytosol] + hydron [cytosol] + hydrogenphosphate [cytosol]. 1,4-alpha-D-glucan transport via ABC system (periplasm), encoded by AADPMOIP_04844 and AADPMOIP_04842 and AADPMOIP_04840 and AADPMOIP_04843.
- L-alanine-D-glutamate-meso-2,6-diaminoheptanedioate-D-alanine [extracellular space] <=> L-alanine-D-glutamate-meso-2,6-diaminoheptanedioate-D-alanine [periplasm]. LalaDgluMdapDala (pentapeptide) transport via diffusion (extracellular to periplasm), encoded by AADPMOIP_04136 or AADPMOIP_03378 or AADPMOIP_02544 or AADPMOIP_01476.
- L-alanine-D-glutamate-meso-2,6-diaminoheptanedioate-D-alanine [periplasm] + ATP(4-) [cytosol] + water [cytosol] => L-alanine-D-glutamate-meso-2,6-diaminoheptanedioate-D-alanine [cytosol] + ADP(3-) [cytosol] + hydron [cytosol] + hydrogenphosphate [cytosol]. Tetrapeptide (LalaDgluMdapDala) transport via ABC system (periplasm), encoded by (AADPMOIP_02708 and AADPMOIP_02704 and AADPMOIP_02707 and AADPMOIP_02706 and AADPMOIP_02705) or (AADPMOIP_01514 and AADPMOIP_01510 and AADPMOIP_01512 and AADPMOIP_01511).
- L-alanine-D-glutamate-meso-2,6-diaminoheptanedioate [extracellular space] <=> L-alanine-D-glutamate-meso-2,6-diaminoheptanedioate [periplasm]. LalaDgluMdap (tripeptide) transport via diffusion (extracellular to periplasm), encoded by AADPMOIP_04136 or AADPMOIP_03378 or AADPMOIP_02544 or AADPMOIP_01476.
- L-alanine-D-glutamate-meso-2,6-diaminoheptanedioate [periplasm] + ATP(4-) [cytosol] + water [cytosol] => L-alanine-D-glutamate-meso-2,6-diaminoheptanedioate [cytosol] + ADP(3-) [cytosol] + hydron [cytosol] + hydrogenphosphate [cytosol]. Tripeptide (LalaDgluMdap) transport via ABC system (periplasm), encoded by (AADPMOIP_02706 and AADPMOIP_02704 and AADPMOIP_02707 and AADPMOIP_02617 and AADPMOIP_02705) or (AADPMOIP_01514 and AADPMOIP_01510 and AADPMOIP_01512 and AADPMOIP_01511) or (AADPMOIP_02706 and AADPMOIP_02704 and AADPMOIP_02705 and AADPMOIP_02707 and AADPMOIP_02708).
- N-Acetyl-D-glucosamine(anhydrous)N-Acetylmuramic acid [extracellular space] <=> N-Acetyl-D-glucosamine(anhydrous)N-Acetylmuramic acid [periplasm]. GlcNAc-anhMurNAc transport via diffusion (extracellular to periplasm), encoded by AADPMOIP_04136 or AADPMOIP_03378 or AADPMOIP_02544 or AADPMOIP_01476.
- Undecaprenyl phosphate-4-amino-4-deoxy-L-arabinose [cytosol] => Undecaprenyl phosphate-4-amino-4-deoxy-L-arabinose [periplasm]. Transport (cytoplasm to periplasm), encoded by AADPMOIP_01442 and AADPMOIP_01443.
- 2-Acyl-sn-glycero-3-phosphoethanolamine (n-C12:0) [periplasm] => 2-Acyl-sn-glycero-3-phosphoethanolamine (n-C12:0) [cytosol]. 2-Acyl-sn-glycero-3-phosphoethanolamine (n-C12:0) transporter via facilitated diffusion (periplasm), encoded by AADPMOIP_00758.
- 2-dodecanoyl-sn-glycerol 3-phosphate [periplasm] => 2-dodecanoyl-sn-glycerol 3-phosphate [cytosol]. 2-Acyl-sn-glycero-3-phosphatidate (n-C12:0) transporter via facilitated diffusion (periplasm), encoded by AADPMOIP_00758.
- 2-Acyl-sn-glycero-3-phosphoglycerol (n-C18:0) [periplasm] => 2-Acyl-sn-glycero-3-phosphoglycerol (n-C18:0) [cytosol]. 2-Acyl-sn-glycero-3-phosphoglycerol (n-C18:0) transporter via facilitated diffusion (periplasm), encoded by AADPMOIP_00758.
- 2-Acyl-sn-glycero-3-phosphoglycerol (n-C14:1) [periplasm] => 2-Acyl-sn-glycero-3-phosphoglycerol (n-C14:1) [cytosol]. 2-Acyl-sn-glycero-3-phosphoglycerol (n-C14:1) transporter via facilitated diffusion (periplasm), encoded by AADPMOIP_00758.
- 2-Acyl-sn-glycero-3-phosphoglycerol (n-C16:1) [periplasm] => 2-Acyl-sn-glycero-3-phosphoglycerol (n-C16:1) [cytosol]. 2-Acyl-sn-glycero-3-phosphoglycerol (n-C16:1) transporter via facilitated diffusion (periplasm), encoded by AADPMOIP_00758.
- 2-Acyl-sn-glycero-3-phosphoglycerol (n-C18:1) [periplasm] => 2-Acyl-sn-glycero-3-phosphoglycerol (n-C18:1) [cytosol]. 2-Acyl-sn-glycero-3-phosphoglycerol (n-C18:1) transporter via facilitated diffusion (periplasm), encoded by AADPMOIP_00758.
- ATP(4-) [cytosol] + water [cytosol] + Phosphatidylglycerol (dihexadec-9-enoyl, n-C16:1) [cytosol] => ADP(3-) [cytosol] + hydron [cytosol] + Phosphatidylglycerol (dihexadec-9-enoyl, n-C16:1) [periplasm] + hydrogenphosphate [cytosol]. Phosphatidylglycerol transport via ABC system (n-C16:1, periplasm), encoded by AADPMOIP_03395.
- ATP(4-) [cytosol] + water [cytosol] + Phosphatidylglycerophosphate (didodecanoyl, n-C12:0) [cytosol] => ADP(3-) [cytosol] + hydron [cytosol] + Phosphatidylglycerophosphate (didodecanoyl, n-C12:0) [periplasm] + hydrogenphosphate [cytosol]. Phosphatidylglycerophosphate transport via ABC system (n-C12:0, periplasm), encoded by AADPMOIP_03395.
- ATP(4-) [cytosol] + water [cytosol] + Phosphatidylglycerophosphate (dihexadec-9-enoyl, n-C16:1) [cytosol] => ADP(3-) [cytosol] + hydron [cytosol] + Phosphatidylglycerophosphate (dihexadec-9-enoyl, n-C16:1) [periplasm] + hydrogenphosphate [cytosol]. Phosphatidylglycerophosphate transport via ABC system (n-C16:1, periplasm), encoded by AADPMOIP_03395.
- ATP(4-) [cytosol] + water [cytosol] + Phosphatidylglycerophosphate (dioctadec-11-enoyl, n-C18:1) [cytosol] => ADP(3-) [cytosol] + hydron [cytosol] + Phosphatidylglycerophosphate (dioctadec-11-enoyl, n-C18:1) [periplasm] + hydrogenphosphate [cytosol]. Phosphatidylglycerophosphate transport via ABC system (n-C18:1, periplasm), encoded by AADPMOIP_03395.
- ATP(4-) [cytosol] + water [cytosol] + 1,2-didodecanoyl-sn-glycerol 3-phosphate [cytosol] => ADP(3-) [cytosol] + hydron [cytosol] + 1,2-didodecanoyl-sn-glycerol 3-phosphate [periplasm] + hydrogenphosphate [cytosol]. Phosphatidate transport via ABC system (n-C12:0, periplasm), encoded by AADPMOIP_03395.
- ATP(4-) [cytosol] + water [cytosol] + 1,2-dioctadec-11-enoyl-sn-glycerol 3-phosphate [cytosol] => ADP(3-) [cytosol] + hydron [cytosol] + 1,2-dioctadec-11-enoyl-sn-glycerol 3-phosphate [periplasm] + hydrogenphosphate [cytosol]. Phosphatidate transport via ABC system (n-C18:1, periplasm), encoded by AADPMOIP_03395.
- 2-Acyl-sn-glycero-3-phosphoglycerol (n-C14:0) [periplasm] => 2-Acyl-sn-glycero-3-phosphoglycerol (n-C14:0) [cytosol]. 2-Acyl-sn-glycero-3-phosphoglycerol (n-C14:0) transporter via facilitated diffusion (periplasm), encoded by AADPMOIP_00758.
- 2-Acyl-sn-glycero-3-phosphoglycerol (n-C16:0) [periplasm] => 2-Acyl-sn-glycero-3-phosphoglycerol (n-C16:0) [cytosol]. 2-Acyl-sn-glycero-3-phosphoglycerol (n-C16:0) transporter via facilitated diffusion (periplasm), encoded by AADPMOIP_00758.
- ATP(4-) [cytosol] + water [cytosol] + Phosphatidylglycerol (dihexadecanoyl, n-C16:0) [cytosol] => ADP(3-) [cytosol] + hydron [cytosol] + Phosphatidylglycerol (dihexadecanoyl, n-C16:0) [periplasm] + hydrogenphosphate [cytosol]. Phosphatidylglycerol transport via ABC system (n-C16:0, periplasm), encoded by AADPMOIP_03395.
- ATP(4-) [cytosol] + water [cytosol] + Phosphatidylglycerophosphate (ditetradecanoyl, n-C14:0) [cytosol] => ADP(3-) [cytosol] + hydron [cytosol] + Phosphatidylglycerophosphate (ditetradecanoyl, n-C14:0) [periplasm] + hydrogenphosphate [cytosol]. Phosphatidylglycerophosphate transport via ABC system (n-C14:0, periplasm), encoded by AADPMOIP_03395.
- Maltohexaose [extracellular space] => Maltohexaose [periplasm]. Maltohexaose transport via diffusion (extracellular to periplasm) irreversible, encoded by AADPMOIP_04839.
- ATP(4-) [cytosol] + water [cytosol] + Maltohexaose [periplasm] => ADP(3-) [cytosol] + hydron [cytosol] + Maltohexaose [cytosol] + hydrogenphosphate [cytosol]. Maltohexaose transport via ABC system (periplasm), encoded by AADPMOIP_04842 and AADPMOIP_04844 and AADPMOIP_04843 and AADPMOIP_04840.
- 2,3-diaminopropionate [extracellular space] <=> 2,3-diaminopropionate [periplasm]. 2,3-diaminopropionate transport via diffusion, encoded by AADPMOIP_04136 or AADPMOIP_03378 or AADPMOIP_02544 or AADPMOIP_01476.
- 2 undecaprenyldiphospho-N-acetyl-(N-acetylglucosaminyl)muramoyl-L-alanyl-D-gamma-glutamyl-meso-2,6-diaminopimeloyl-D-alanyl-D-alanine(4-) [cytosol] => 2 hydron [cytosol] + Two linked disacharide pentapeptide murein units (uncrosslinked, middle of chain) [periplasm] + 2 ditrans,polycis-undecaprenyl diphosphate(3-) [cytosol]. Murein polymerizing transglycosylase, encoded by (AADPMOIP_02926 and AADPMOIP_04311 and AADPMOIP_00232) or (AADPMOIP_00065 and AADPMOIP_02926 and AADPMOIP_04311) or (AADPMOIP_01147 and AADPMOIP_02926 and AADPMOIP_04311) or (AADPMOIP_04253 and AADPMOIP_02926 and AADPMOIP_04311).
- Two linked disacharide pentapeptide murein units (uncrosslinked, middle of chain) [periplasm] + undecaprenyldiphospho-N-acetyl-(N-acetylglucosaminyl)muramoyl-L-alanyl-D-gamma-glutamyl-meso-2,6-diaminopimeloyl-D-alanyl-D-alanine(4-) [cytosol] => hydron [cytosol] + Three linked disacharide pentapeptide murein units (uncrosslinked, middle of chain) [periplasm] + ditrans,polycis-undecaprenyl diphosphate(3-) [cytosol]. Murein polymerizing transglycosylase 2 (three linked units), encoded by (AADPMOIP_04253 and AADPMOIP_02926 and AADPMOIP_04311) or (AADPMOIP_02926 and AADPMOIP_04311 and AADPMOIP_00232) or (AADPMOIP_00065 and AADPMOIP_02926 and AADPMOIP_04311) or (AADPMOIP_01147 and AADPMOIP_02926 and AADPMOIP_04311).
- D-glucopyranose [extracellular space] <=> D-glucopyranose [periplasm]. glucose transport via diffusion (extracellular to periplasm), encoded by AADPMOIP_04136 or AADPMOIP_03378 or AADPMOIP_02544 or AADPMOIP_01476.
- ATP(4-) [cytosol] + Core oligosaccharide lipid A [cytosol] + water [cytosol] => ADP(3-) [cytosol] + Core oligosaccharide lipid A [periplasm] + hydron [cytosol] + hydrogenphosphate [cytosol]. Core oligosaccharide lipid A transport via ABC system (periplasm), encoded by AADPMOIP_03395.
- ATP(4-) [cytosol] + Core oligosaccharide lipid A [periplasm] + water [cytosol] => ADP(3-) [cytosol] + Core oligosaccharide lipid A [extracellular space] + hydron [cytosol] + hydrogenphosphate [cytosol]. Core oligosaccharide lipid A transport via ABC system (periplasm to extracellular), encoded by AADPMOIP_03749 and AADPMOIP_00240 and AADPMOIP_04533 and AADPMOIP_00239 and AADPMOIP_00241 and AADPMOIP_04343 and AADPMOIP_04534.
- ATP(4-) [cytosol] + water [cytosol] + Phosphatidylethanolamine (ditetradec-7-enoyl, n-C14:1) [cytosol] => ADP(3-) [cytosol] + hydron [cytosol] + Phosphatidylethanolamine (ditetradec-7-enoyl, n-C14:1) [periplasm] + hydrogenphosphate [cytosol]. Phosphatidylethanolamine transport via ABC system (n-C14:1, periplasm), encoded by AADPMOIP_03395.
- ATP(4-) [cytosol] + water [cytosol] + Phosphatidylethanolamine (dihexadec-9enoyl, n-C16:1) [cytosol] => ADP(3-) [cytosol] + hydron [cytosol] + Phosphatidylethanolamine (dihexadec-9enoyl, n-C16:1) [periplasm] + hydrogenphosphate [cytosol]. Phosphatidylethanolamine transport via ABC system (n-C16:1, periplasm), encoded by AADPMOIP_03395.
- ATP(4-) [cytosol] + water [cytosol] + Phosphatidylglycerol (ditetradecanoyl, n-C14:0) [cytosol] => ADP(3-) [cytosol] + hydron [cytosol] + Phosphatidylglycerol (ditetradecanoyl, n-C14:0) [periplasm] + hydrogenphosphate [cytosol]. Phosphatidylglycerol transport via ABC system (n-C14:0, periplasm), encoded by AADPMOIP_03395.
- ATP(4-) [cytosol] + water [cytosol] + Phosphatidylglycerol (ditetradec-7-enoyl, n-C14:1) [cytosol] => ADP(3-) [cytosol] + hydron [cytosol] + Phosphatidylglycerol (ditetradec-7-enoyl, n-C14:1) [periplasm] + hydrogenphosphate [cytosol]. Phosphatidylglycerol transport via ABC system (n-C14:1, periplasm), encoded by AADPMOIP_03395.
- ATP(4-) [cytosol] + water [cytosol] + Phosphatidylglycerol (dioctadecanoyl, n-C18:0) [cytosol] => ADP(3-) [cytosol] + hydron [cytosol] + Phosphatidylglycerol (dioctadecanoyl, n-C18:0) [periplasm] + hydrogenphosphate [cytosol]. Phosphatidylglycerol transport via ABC system (n-C18:0, periplasm), encoded by AADPMOIP_03395.
- ATP(4-) [cytosol] + water [cytosol] + Phosphatidylglycerol (dioctadec-11-enoyl, n-C18:1) [cytosol] => ADP(3-) [cytosol] + hydron [cytosol] + Phosphatidylglycerol (dioctadec-11-enoyl, n-C18:1) [periplasm] + hydrogenphosphate [cytosol]. Phosphatidylglycerol transport via ABC system (n-C18:1, periplasm), encoded by AADPMOIP_03395.
- ATP(4-) [cytosol] + water [cytosol] + Phosphatidylglycerophosphate (ditetradec-7-enoyl, n-C14:1) [cytosol] => ADP(3-) [cytosol] + hydron [cytosol] + Phosphatidylglycerophosphate (ditetradec-7-enoyl, n-C14:1) [periplasm] + hydrogenphosphate [cytosol]. Phosphatidylglycerophosphate transport via ABC system (n-C14:1, periplasm), encoded by AADPMOIP_03395.
- ATP(4-) [cytosol] + water [cytosol] + Phosphatidylglycerophosphate (dihexadecanoyl, n-C16:0) [cytosol] => ADP(3-) [cytosol] + hydron [cytosol] + Phosphatidylglycerophosphate (dihexadecanoyl, n-C16:0) [periplasm] + hydrogenphosphate [cytosol]. Phosphatidylglycerophosphate transport via ABC system (n-C16:0, periplasm), encoded by AADPMOIP_03395.
- ATP(4-) [cytosol] + water [cytosol] + Phosphatidylglycerophosphate (dioctadecanoyl, n-C18:0) [cytosol] => ADP(3-) [cytosol] + hydron [cytosol] + Phosphatidylglycerophosphate (dioctadecanoyl, n-C18:0) [periplasm] + hydrogenphosphate [cytosol]. Phosphatidylglycerophosphate transport via ABC system (n-C18:0, periplasm), encoded by AADPMOIP_03395.
- ATP(4-) [cytosol] + water [cytosol] + Phosphatidylglycerol (didodecanoyl, n-C12:0) [cytosol] => ADP(3-) [cytosol] + hydron [cytosol] + Phosphatidylglycerol (didodecanoyl, n-C12:0) [periplasm] + hydrogenphosphate [cytosol]. Phosphatidylglycerol transport via ABC system (n-C12:0, periplasm), encoded by AADPMOIP_03395.
- ATP(4-) [cytosol] + water [cytosol] + Phosphatidylethanolamine (ditetradecanoyl, n-C14:0) [cytosol] => ADP(3-) [cytosol] + hydron [cytosol] + Phosphatidylethanolamine (ditetradecanoyl, n-C14:0) [periplasm] + hydrogenphosphate [cytosol]. Phosphatidylethanolamine transport via ABC system (n-C14:0, periplasm), encoded by AADPMOIP_03395.
- 2-Acyl-sn-glycero-3-phosphoethanolamine (n-C14:1) [periplasm] => 2-Acyl-sn-glycero-3-phosphoethanolamine (n-C14:1) [cytosol]. 2-Acyl-sn-glycero-3-phosphoethanolamine (n-C14:1) transporter via facilitated diffusion (periplasm), encoded by AADPMOIP_00758.
- 2-Acyl-sn-glycero-3-phosphoethanolamine (n-C16:1) [periplasm] => 2-Acyl-sn-glycero-3-phosphoethanolamine (n-C16:1) [cytosol]. 2-Acyl-sn-glycero-3-phosphoethanolamine (n-C16:1) transporter via facilitated diffusion (periplasm), encoded by AADPMOIP_00758.
- 2-hexadec-9-enoyl-sn-glycerol 3-phosphate [periplasm] => 2-hexadec-9-enoyl-sn-glycerol 3-phosphate [cytosol]. 2-Acyl-sn-glycero-3-phosphatidate (n-C16:1) transporter via facilitated diffusion (periplasm), encoded by AADPMOIP_00758.
- 2-octadec-11-enoyl-sn-glycerol 3-phosphate [periplasm] => 2-octadec-11-enoyl-sn-glycerol 3-phosphate [cytosol]. 2-Acyl-sn-glycero-3-phosphatidate (n-C18:1) transporter via facilitated diffusion (periplasm), encoded by AADPMOIP_00758.
- 2-Acyl-sn-glycero-3-phosphoglycerol (n-C12:0) [periplasm] => 2-Acyl-sn-glycero-3-phosphoglycerol (n-C12:0) [cytosol]. 2-Acyl-sn-glycero-3-phosphoglycerol (n-C12:0) transporter via facilitated diffusion (periplasm), encoded by AADPMOIP_00758.
- ATP(4-) [cytosol] + water [cytosol] + 1,2-ditetradec-7-enoyl-sn-glycerol 3-phosphate [cytosol] => ADP(3-) [cytosol] + hydron [cytosol] + 1,2-ditetradec-7-enoyl-sn-glycerol 3-phosphate [periplasm] + hydrogenphosphate [cytosol]. Phosphatidate transport via ABC system (n-C14:1, periplasm), encoded by AADPMOIP_03395.
- ATP(4-) [cytosol] + water [cytosol] + 1,2-dihexadec-9-enoyl-sn-glycerol 3-phosphate [cytosol] => ADP(3-) [cytosol] + hydron [cytosol] + 1,2-dihexadec-9-enoyl-sn-glycerol 3-phosphate [periplasm] + hydrogenphosphate [cytosol]. Phosphatidate transport via ABC system (n-C16:1, periplasm), encoded by AADPMOIP_03395.
- ATP(4-) [cytosol] + water [cytosol] + 1,2-dioctadecanoyl-sn-glycerol 3-phosphate [cytosol] => ADP(3-) [cytosol] + hydron [cytosol] + 1,2-dioctadecanoyl-sn-glycerol 3-phosphate [periplasm] + hydrogenphosphate [cytosol]. Phosphatidate transport via ABC system (n-C18:0, periplasm), encoded by AADPMOIP_03395.
- ATP(4-) [cytosol] + water [cytosol] + Phosphatidylethanolamine (didodecanoyl, n-C12:0) [cytosol] => ADP(3-) [cytosol] + hydron [cytosol] + Phosphatidylethanolamine (didodecanoyl, n-C12:0) [periplasm] + hydrogenphosphate [cytosol]. Phosphatidylethanolamine transport via ABC system (n-C12:0, periplasm), encoded by AADPMOIP_03395.
- Periplasmic protein disulfide isomerase I (reduced) [periplasm] + ubiquinone-8 [cytosol] => Periplasmic protein disulfide isomerase I (oxidized) [periplasm] + ubiquinol-8 [cytosol]. DsbA protein reoxidation reaction (aerobic), encoded by AADPMOIP_02769 and AADPMOIP_05030.
- Protein disulfide isomerase II (oxidized) [periplasm] + Fused thiol:disulfide interchange protein (reduced) [cytosol] => Protein disulfide isomerase II (reduced) [periplasm] + Fused thiol:disulfide interchange protein (oxidized) [cytosol]. Thiol:disulfide reductase (DsbC), encoded by AADPMOIP_00687 and AADPMOIP_04663.
- 2-Acyl-sn-glycero-3-phosphoethanolamine (n-C18:1) [periplasm] => 2-Acyl-sn-glycero-3-phosphoethanolamine (n-C18:1) [cytosol]. 2-Acyl-sn-glycero-3-phosphoethanolamine (n-C18:1) transporter via facilitated diffusion (periplasm), encoded by AADPMOIP_00758.
- 2-tetradecanoyl-sn-glycerol 3-phosphate [periplasm] => 2-tetradecanoyl-sn-glycerol 3-phosphate [cytosol]. 2-Acyl-sn-glycero-3-phosphatidate (n-C14:0) transporter via facilitated diffusion (periplasm), encoded by AADPMOIP_00758.
- 2-hexadecanoyl-sn-glycerol 3-phosphate [periplasm] => 2-hexadecanoyl-sn-glycerol 3-phosphate [cytosol]. 2-Acyl-sn-glycero-3-phosphatidate (n-C16:0) transporter via facilitated diffusion (periplasm), encoded by AADPMOIP_00758.
- 2-octadecanoyl-sn-glycerol 3-phosphate [periplasm] => 2-octadecanoyl-sn-glycerol 3-phosphate [cytosol]. 2-Acyl-sn-glycero-3-phosphatidate (n-C18:0) transporter via facilitated diffusion (periplasm), encoded by AADPMOIP_00758.
- 2-tetradec-7-enoyl-sn-glycerol 3-phosphate [periplasm] => 2-tetradec-7-enoyl-sn-glycerol 3-phosphate [cytosol]. 2-Acyl-sn-glycero-3-phosphatidate (n-C14:1) transporter via facilitated diffusion (periplasm), encoded by AADPMOIP_00758.
- ATP(4-) [cytosol] + water [cytosol] + Phosphatidylethanolamine (dioctadec-11-enoyl, n-C18:1) [cytosol] => ADP(3-) [cytosol] + hydron [cytosol] + Phosphatidylethanolamine (dioctadec-11-enoyl, n-C18:1) [periplasm] + hydrogenphosphate [cytosol]. Phosphatidylethanolamine transport via ABC system (n-C18:1, periplasm), encoded by AADPMOIP_03395.
- Fused thiol:disulfide interchange protein (reduced) [cytosol] + Periplasmic disulfide isomerase/thiol-disulphide oxidase (oxidized) [periplasm] => Fused thiol:disulfide interchange protein (oxidized) [cytosol] + Periplasmic disulfide isomerase/thiol-disulphide oxidase (reduced) [periplasm]. Thiol:disulfide reductase (DsbG), encoded by AADPMOIP_03785 and AADPMOIP_04663.
- 4-Amino-4-deoxy-L-arabinose modified core oligosaccharide lipid A [periplasm] + ATP(4-) [cytosol] + water [cytosol] => 4-Amino-4-deoxy-L-arabinose modified core oligosaccharide lipid A [extracellular space] + ADP(3-) [cytosol] + hydron [cytosol] + hydrogenphosphate [cytosol]. Arabinose modified core oligosaccharide lipid A transport via ABC system (periplasm to extracellular), encoded by AADPMOIP_04533 and AADPMOIP_04534 and AADPMOIP_00241 and AADPMOIP_00239 and AADPMOIP_00240 and AADPMOIP_04343 and AADPMOIP_03749.
- ATP(4-) [cytosol] + (enterobacterial common antigen)x4 core oligosaccharide lipid A [periplasm] + water [cytosol] => ADP(3-) [cytosol] + (enterobacterial common antigen)x4 core oligosaccharide lipid A [extracellular space] + hydron [cytosol] + hydrogenphosphate [cytosol]. Enterobacterial common antigen (x4) core oligosaccharide lipid A transport via ABC system (periplasm to extracellular), encoded by AADPMOIP_04533 and AADPMOIP_04534 and AADPMOIP_00241 and AADPMOIP_00239 and AADPMOIP_00240 and AADPMOIP_04343 and AADPMOIP_03749.
- ATP(4-) [cytosol] + Core oligosaccharide lipid A diphosphate [periplasm] + water [cytosol] => ADP(3-) [cytosol] + Core oligosaccharide lipid A diphosphate [extracellular space] + hydron [cytosol] + hydrogenphosphate [cytosol]. Core oligosaccharide lipid A diphosphate transport via ABC system (periplasm to extracellular), encoded by AADPMOIP_04533 and AADPMOIP_04534 and AADPMOIP_00241 and AADPMOIP_00239 and AADPMOIP_00240 and AADPMOIP_04343 and AADPMOIP_03749.
- ATP(4-) [cytosol] + 2-3-dihydroxybenzoylserine trimer-Fe-III [periplasm] + water [cytosol] => ADP(3-) [cytosol] + 2-3-dihydroxybenzoylserine trimer-Fe-III [cytosol] + hydron [cytosol] + hydrogenphosphate [cytosol]. 23dhbsz3 Fe III transport via ABC system periplasm, encoded by AADPMOIP_03802 and AADPMOIP_03801 and AADPMOIP_03800 and AADPMOIP_03798.
- Flavin adenine dinucleotide oxidized [cytosol] => Flavin adenine dinucleotide oxidized [periplasm]. FAD transporter, periplasm, encoded by AADPMOIP_01724.
- Poly-?-1,6-N-acetyl-D-glucosamine [cytosol] => Poly-?-1,6-N-acetyl-D-glucosamine [periplasm]. Transport of poly-?-1,6-N-acetyl-D-glucosamine (poly-?-1,6-N-acetyl-D-glucosamine synthase), encoded by AADPMOIP_03077 and AADPMOIP_03076.
- Flavin adenine dinucleotide oxidized [periplasm] <=> Flavin adenine dinucleotide oxidized [extracellular space]. FAD transport, outer membrane, encoded by AADPMOIP_04136 or AADPMOIP_01476 or AADPMOIP_02544 or AADPMOIP_03378.
- 1-O-methyl-Beta-D-glucuronate [extracellular space] <=> 1-O-methyl-Beta-D-glucuronate [periplasm]. 1-O-methyl-Beta-D-glucuronate via diffusion (extracellular), encoded by AADPMOIP_02544 or AADPMOIP_04136 or AADPMOIP_01476 or AADPMOIP_03378.
- FMN [cytosol] => FMN [periplasm]. FMN transporter, periplasm, encoded by AADPMOIP_01724.
- FMN [periplasm] <=> FMN [extracellular space]. FMN transport, outer membrane, encoded by AADPMOIP_03378 or AADPMOIP_04136 or AADPMOIP_01476 or AADPMOIP_02544.
- manganese(2+) [cytosol] => manganese(2+) [periplasm]. manganese transport in via permease (no H+), encoded by AADPMOIP_02022.
- ATP(4-) [cytosol] + water [cytosol] + (O16 antigen)x4 core oligosaccharide lipid A [periplasm] => ADP(3-) [cytosol] + hydron [cytosol] + (O16 antigen)x4 core oligosaccharide lipid A [extracellular space] + hydrogenphosphate [cytosol]. O16 antigen (x4) core oligosaccharide lipid A transport via ABC system (periplasm to extracellular), encoded by AADPMOIP_04533 and AADPMOIP_04534 and AADPMOIP_00241 and AADPMOIP_00239 and AADPMOIP_00240 and AADPMOIP_04343 and AADPMOIP_03749.
- ATP(4-) [cytosol] + Phosphoethanolamine KDO(2)-lipid (A) [periplasm] + water [cytosol] => ADP(3-) [cytosol] + Phosphoethanolamine KDO(2)-lipid (A) [extracellular space] + hydron [cytosol] + hydrogenphosphate [cytosol]. Phosphoethanolamine lipid A transport via ABC system (periplasm to extracellular), encoded by AADPMOIP_04533 and AADPMOIP_04534 and AADPMOIP_00241 and AADPMOIP_00239 and AADPMOIP_00240 and AADPMOIP_04343 and AADPMOIP_03749.
- O16 antigen undecaprenyl diphosphate [cytosol] => O16 antigen undecaprenyl diphosphate [periplasm]. O16 antigen (flippase, cytoplasm to periplasm), encoded by GAP.
- 1' Phosphoethanolamin lipidIVa [periplasm] => Periplasmic lipid A binding protein [periplasm] + 1' Phosphoethanolamin lipidIVa [extracellular space]. Phosphoethanolamine lipid IVa transport via vector periplasm to extracellular, encoded by AADPMOIP_02513.

Genes: AADPMOIP_04136, AADPMOIP_03378, AADPMOIP_02544, AADPMOIP_01476, AADPMOIP_01242, AADPMOIP_01243, AADPMOIP_01241, AADPMOIP_04967, AADPMOIP_01240, AADPMOIP_01487, AADPMOIP_01490, AADPMOIP_01488, AADPMOIP_01486, AADPMOIP_01489, AADPMOIP_02459, AADPMOIP_02458, AADPMOIP_02460, AADPMOIP_02461, AADPMOIP_02725, AADPMOIP_02722, AADPMOIP_02723, AADPMOIP_02724, AADPMOIP_01259, AADPMOIP_04250, AADPMOIP_04249, AADPMOIP_04251, AADPMOIP_03801, AADPMOIP_03798, AADPMOIP_03800, AADPMOIP_03802, AADPMOIP_04604, AADPMOIP_04606, AADPMOIP_01249, AADPMOIP_01248, AADPMOIP_04605, AADPMOIP_04675, AADPMOIP_04674, AADPMOIP_04673, AADPMOIP_04672, AADPMOIP_02894, AADPMOIP_02699, AADPMOIP_00430, AADPMOIP_00429, AADPMOIP_04671, AADPMOIP_03807, AADPMOIP_04839, AADPMOIP_03395, AADPMOIP_04801, AADPMOIP_04800, AADPMOIP_04799, AADPMOIP_04798, AADPMOIP_02706, AADPMOIP_02704, AADPMOIP_02707, AADPMOIP_02617, AADPMOIP_02705, AADPMOIP_01514, AADPMOIP_01510, AADPMOIP_01512, AADPMOIP_01511, AADPMOIP_02708, AADPMOIP_03986, AADPMOIP_04842, AADPMOIP_04844, AADPMOIP_04843, AADPMOIP_04840, AADPMOIP_04203, AADPMOIP_04202, AADPMOIP_04204, AADPMOIP_04252, AADPMOIP_01247, AADPMOIP_01236, AADPMOIP_01442, AADPMOIP_01443, AADPMOIP_00758, AADPMOIP_03519, AADPMOIP_01538, AADPMOIP_02926, AADPMOIP_04311, AADPMOIP_00232, AADPMOIP_00065, AADPMOIP_01147, AADPMOIP_04253, AADPMOIP_02769, AADPMOIP_05030, AADPMOIP_00687, AADPMOIP_04663, AADPMOIP_03785, AADPMOIP_04533, AADPMOIP_04534, AADPMOIP_00241, AADPMOIP_00239, AADPMOIP_00240, AADPMOIP_04343, AADPMOIP_03749, AADPMOIP_03957, AADPMOIP_00404, AADPMOIP_03958, AADPMOIP_01204, AADPMOIP_01724, AADPMOIP_03077, AADPMOIP_03076, AADPMOIP_00279, AADPMOIP_02230, AADPMOIP_02022, GAP, AADPMOIP_02513